Pathway: Valine, leucine and isoleucine biosynthesis - Lacticaseibacillus paracasei ATCC 334
KEGG pathway lca00290
Organism: Lacticaseibacillus paracasei ATCC 334 (Prokaryotes > Bacteria > Bacilli > Lacticaseibacillus)
Derived from the reference map by orthology, which does not show that the pathway is active here.
Only part of this genome's gene assignments is listed here.
Class: Metabolism > Amino acid metabolism

[Reactions]
Pyruvate => (S)-2-Acetolactate. (S)-2-Acetolactate + CO2 <=> 2 Pyruvate (R00226, EC 2.2.1.6). Catalysed by acetolactate synthase I/II/III large subunit: LSEI_1841.
3-Methyl-2-oxobutanoic acid => L-Valine. L-Valine + 2-Oxoglutarate <=> 3-Methyl-2-oxobutanoic acid + L-Glutamate (R01214, EC 2.6.1.42). Catalysed by branched-chain amino acid aminotransferase: LSEI_2041.
2-Oxobutanoate => (S)-2-Aceto-2-hydroxybutanoate. Pyruvate + 2-Oxobutanoate <=> (S)-2-Aceto-2-hydroxybutanoate + CO2 (R08648, EC 2.2.1.6). Catalysed by acetolactate synthase I/II/III large subunit: LSEI_1841.
(S)-3-Methyl-2-oxopentanoic acid => L-Isoleucine. L-Isoleucine + 2-Oxoglutarate <=> (S)-3-Methyl-2-oxopentanoic acid + L-Glutamate (R02199, EC 2.6.1.42). Catalysed by branched-chain amino acid aminotransferase: LSEI_2041.
L-Threonine => 2-Oxobutanoate. L-Threonine <=> 2-Oxobutanoate + Ammonia (R00996, EC 4.3.1.19). Catalysed by threonine dehydratase: LSEI_2183.
L-Leucine <=> 4-Methyl-2-oxopentanoate. L-Leucine + 2-Oxoglutarate <=> 4-Methyl-2-oxopentanoate + L-Glutamate (R01090, EC 2.6.1.42). Catalysed by branched-chain amino acid aminotransferase: LSEI_2041.
